Pathway: Biosynthesis of secondary metabolites - Methanocaldococcus jannaschii (part 2 of 2)
KEGG pathway mja01110
Organism: Methanocaldococcus jannaschii (Prokaryotes > Archaea > Methanobacteriota > Methanocaldococcus)
Derived from the reference map by orthology, which does not show that the pathway is active here.

[Further reactions]
  2,3-Bis-(O-geranylgeranyl)-sn-glycerol 1-phosphate <=> CDP-2,3-bis-(O-geranylgeranyl)-sn-glycerol. CTP + 2,3-Bis-(O-geranylgeranyl)-sn-glycerol 1-phosphate <=> Diphosphate + CDP-2,3-bis-(O-geranylgeranyl)-sn-glycerol (R08966, EC 2.7.7.67). Catalysed by CDP-2,3-bis-(O-geranylgeranyl)-sn-glycerol synthase: MJ_1600.
  CDP-2,3-bis-(O-geranylgeranyl)-sn-glycerol <=> 2,3-Bis-(O-geranylgeranyl)-sn-glycero-1-phospho-L-serine. CDP-2,3-bis-(O-geranylgeranyl)-sn-glycerol + L-Serine <=> CMP + 2,3-Bis-(O-geranylgeranyl)-sn-glycero-1-phospho-L-serine (R10255, EC 2.7.8.38). Catalysed by archaetidylserine synthase: MJ_1212.
  2,3-Bis-(O-geranylgeranyl)-sn-glycerol 1-phosphate <=> 2,3-Bis-(O-phytanyl)-sn-glycerol 1-phosphate. 2,3-Bis-(O-phytanyl)-sn-glycerol 1-phosphate + 8 NAD+ <=> 2,3-Bis-(O-geranylgeranyl)-sn-glycerol 1-phosphate + 8 NADH + 8 H+ (R10325, EC 1.3.1.101). Catalysed by digeranylgeranylglycerophospholipid reductase: MJ_0532.
  2,3-Bis-(O-geranylgeranyl)-sn-glycerol 1-phosphate <=> 2,3-Bis-(O-phytanyl)-sn-glycerol 1-phosphate. 2,3-Bis-(O-phytanyl)-sn-glycerol 1-phosphate + 8 NADP+ <=> 2,3-Bis-(O-geranylgeranyl)-sn-glycerol 1-phosphate + 8 NADPH + 8 H+ (R10326, EC 1.3.1.101). Catalysed by digeranylgeranylglycerophospholipid reductase: MJ_0532.
  2,3-Bis-(O-geranylgeranyl)-sn-glycerol 1-phosphate <=> 2,3-Bis-(O-phytanyl)-sn-glycerol 1-phosphate. 2,3-Bis-(O-phytanyl)-sn-glycerol 1-phosphate + Acceptor <=> 2,3-Bis-(O-geranylgeranyl)-sn-glycerol 1-phosphate + Reduced acceptor (R10331, EC 1.3.7.11). Catalysed by digeranylgeranylglycerophospholipid reductase: MJ_0532.
  Glycerone phosphate <=> sn-Glycerol 1-phosphate. sn-Glycerol 1-phosphate + NADP+ <=> Glycerone phosphate + NADPH + H+ (R05680, EC 1.1.1.261). Catalysed by glycerol-1-phosphate dehydrogenase [NAD(P)+]: MJ_0712.
  Pyruvate <=> Phosphoenolpyruvate. ATP + Pyruvate + H2O <=> AMP + Phosphoenolpyruvate + Orthophosphate (R00199, EC 2.7.9.2). Catalysed by pyruvate, water dikinase: MJ_0542.
  Pyruvate <=> Phosphoenolpyruvate. ATP + Pyruvate <=> ADP + Phosphoenolpyruvate (R00200, EC 2.7.1.40). Catalysed by pyruvate kinase: MJ_0108.
  Pyruvate <=> Acetyl-CoA. Pyruvate + CoA + NAD+ <=> Acetyl-CoA + CO2 + NADH + H+ (R00209, EC 1.2.1.104). Catalysed by dihydrolipoyl dehydrogenase: MJ_0636.
  Pyruvate <=> Acetyl-CoA. 2 Reduced ferredoxin + Acetyl-CoA + CO2 + 2 H+ <=> 2 Oxidized ferredoxin + Pyruvate + CoA (R01196, EC 1.2.7.1, 1.2.7.11). Catalysed by pyruvate ferredoxin oxidoreductase alpha subunit: MJ_0267; pyruvate ferredoxin oxidoreductase beta subunit: MJ_0266; pyruvate ferredoxin oxidoreductase delta subunit: MJ_0268; pyruvate ferredoxin oxidoreductase gamma subunit: MJ_0269; 2-oxoglutarate/2-oxoacid ferredoxin oxidoreductase subunit alpha: MJ_0276; 2-oxoglutarate/2-oxoacid ferredoxin oxidoreductase subunit beta: MJ_0537.
  4-Coumarate <=> 4-Hydroxystyrene. 4-Coumarate <=> 4-Hydroxystyrene + CO2 (R02952, EC 4.1.1.102). Catalysed by flavin prenyltransferase: MJ_0102.
  L-Tyrosine <=> 3-(4-Hydroxyphenyl)pyruvate. L-Tyrosine + 2-Oxoglutarate <=> 3-(4-Hydroxyphenyl)pyruvate + L-Glutamate (R00734, EC 2.6.1.1, 2.6.1.9). Catalysed by aspartate aminotransferase: MJ_0001; histidinol-phosphate aminotransferase: MJ_0955.
  L-Tyrosine <=> Tyramine. L-Tyrosine <=> Tyramine + CO2 (R00736, EC 4.1.1.25). Catalysed by tyrosine decarboxylase / aspartate 1-decarboxylase: MJ_0050.
  2-Oxoglutarate <=> (R)-2-Hydroxybutane-1,2,4-tricarboxylate. Acetyl-CoA + H2O + 2-Oxoglutarate <=> (R)-2-Hydroxybutane-1,2,4-tricarboxylate + CoA (R00271, EC 2.3.3.14). Catalysed by methanogen homocitrate synthase: MJ_0503.
  (R)-2-Hydroxybutane-1,2,4-tricarboxylate <=> (Z)-But-1-ene-1,2,4-tricarboxylate. (R)-2-Hydroxybutane-1,2,4-tricarboxylate <=> (Z)-But-1-ene-1,2,4-tricarboxylate + H2O (R03444, EC 4.2.1.114). Catalysed by methanogen homoaconitase large subunit: MJ_1003; methanogen homoaconitase small subunit: MJ_1271.
  2-Oxoglutarate <=> Succinyl-CoA. 2 Reduced ferredoxin + Succinyl-CoA + CO2 + 2 H+ <=> 2 Oxidized ferredoxin + 2-Oxoglutarate + CoA (R01197, EC 1.2.7.11, 1.2.7.3). Catalysed by 2-oxoglutarate/2-oxoacid ferredoxin oxidoreductase subunit alpha: MJ_0276; 2-oxoglutarate/2-oxoacid ferredoxin oxidoreductase subunit beta: MJ_0537; 2-oxoglutarate ferredoxin oxidoreductase subunit delta: MJ_0146; 2-oxoglutarate ferredoxin oxidoreductase subunit gamma: MJ_0536.
  2-Oxoglutarate <=> Succinyl-CoA. 2-Oxoglutarate + CoA + NAD+ <=> Succinyl-CoA + CO2 + NADH + H+ (R08549, EC 1.2.1.105). Catalysed by dihydrolipoyl dehydrogenase: MJ_0636.
  L-Glutamate <=> N-Acetyl-L-glutamate. Acetyl-CoA + L-Glutamate <=> CoA + N-Acetyl-L-glutamate (R00259, EC 2.3.1.1). Catalysed by glutamate N-acetyltransferase / amino-acid N-acetyltransferase: MJ_0186.
  N-Acetyl-L-glutamate <=> N-Acetyl-L-glutamate 5-phosphate. ATP + N-Acetyl-L-glutamate <=> ADP + N-Acetyl-L-glutamate 5-phosphate (R02649, EC 2.7.2.8). Catalysed by acetylglutamate kinase: MJ_0069.
  Protoporphyrin <=> Magnesium protoporphyrin. ATP + Protoporphyrin + Magnesium cation + H2O <=> ADP + Orthophosphate + Magnesium protoporphyrin + 2 H+ (R03877, EC 6.6.1.1). Catalysed by magnesium chelatase subunit I: MJ_0911.
  3-Phospho-D-glycerate <=> 3-Phospho-D-glyceroyl phosphate. ATP + 3-Phospho-D-glycerate <=> ADP + 3-Phospho-D-glyceroyl phosphate (R01512, EC 2.7.2.3). Catalysed by phosphoglycerate kinase: MJ_0641.
  3-Phospho-D-glycerate <=> 3-Phosphonooxypyruvate. 3-Phospho-D-glycerate + NAD+ <=> 3-Phosphonooxypyruvate + NADH + H+ (R01513, EC 1.1.1.95). Catalysed by D-3-phosphoglycerate dehydrogenase / 2-oxoglutarate reductase: MJ_1018.
  L-Serine <=> O-Phospho-L-serine. O-Phospho-L-serine + H2O <=> L-Serine + Orthophosphate (R00582, EC 3.1.3.3). Catalysed by phosphoserine phosphatase: MJ_1594.
  2-(2'-Methylthio)ethylmalic acid <=> 3-(2'-Methylthio)ethylmalic acid (R08620, EC 4.2.1.170). Catalysed by 3-isopropylmalate/(R)-2-methylmalate dehydratase large subunit: MJ_0499.
  2-Oxo-5-methylthiopentanoic acid <=> Homomethionine. 2-Oxo-5-methylthiopentanoic acid + L-Amino acid <=> Homomethionine + 2-Oxo acid (R08622, EC 2.6.1.-). Catalysed by branched-chain amino acid aminotransferase: MJ_1008.
  L-Homocysteine <=> L-Methionine. 5-Methyltetrahydropteroyltri-L-glutamate + L-Homocysteine <=> Tetrahydropteroyltri-L-glutamate + L-Methionine (R04405, EC 2.1.1.14). Catalysed by 5-methyltetrahydropteroyltriglutamate--homocysteine methyltransferase: MJ_1473.
  2-Phospho-D-glycerate <=> Phosphoenolpyruvate. 2-Phospho-D-glycerate <=> Phosphoenolpyruvate + H2O (R00658, EC 4.2.1.11). Catalysed by enolase 1/2/3: MJ_0232.
  2-Phospho-D-glycerate <=> 3-Phospho-D-glycerate (R01518, EC 5.4.2.12). Catalysed by 2,3-bisphosphoglycerate-independent phosphoglycerate mutase: MJ_0010, MJ_1612.
  Ammonia <=> L-Glutamine. L-Glutamine + H2O <=> L-Glutamate + Ammonia (R00256, EC 3.5.1.2, 6.3.5.5). Catalysed by carbamoyl-phosphate synthase large subunit: MJ_1378, MJ_1381; carbamoyl-phosphate synthase small subunit: MJ_1019; phosphoribosylformylglycinamidine synthase subunit PurQ / glutaminase: MJ_1648.
  ADP <=> ATP. ATP + H2O <=> ADP + Orthophosphate (R00086, EC 3.6.1.15). Catalysed by nucleoside-triphosphatase: MJ_1559.
  Phosphatidylserine <=> Phosphatidylethanolamine. Phosphatidylserine <=> Phosphatidylethanolamine + CO2 (R02055, EC 4.1.1.65). Catalysed by phosphatidylserine decarboxylase: MJ_0817.
  ADP <=> ATP. ATP + NDP <=> ADP + Nucleoside triphosphate (R00331, EC 2.7.4.6). Catalysed by nucleoside-diphosphate kinase: MJ_1265.
  N-Acetyl-L-glutamate 5-semialdehyde <=> N-Acetyl-L-glutamate 5-phosphate. N-Acetyl-L-glutamate 5-semialdehyde + Orthophosphate + NADP+ <=> N-Acetyl-L-glutamate 5-phosphate + NADPH + H+ (R03443, EC 1.2.1.38). Catalysed by N-acetyl-gamma-glutamyl-phosphate reductase: MJ_1096.
  S-Adenosylmethioninamine + Putrescine <=> Spermidine. S-Adenosylmethioninamine + Putrescine <=> 5'-Methylthioadenosine + Spermidine (R01920, EC 2.5.1.16). Catalysed by spermidine synthase: MJ_0313.
  D-Ribulose 5-phosphate <=> D-Xylulose 5-phosphate (R01529, EC 5.1.3.1). Catalysed by ribulose-phosphate 3-epimerase: MJ_0680.
  D-Fructose 1,6-bisphosphate <=> Glycerone phosphate + D-Glyceraldehyde 3-phosphate (R01068, EC 4.1.2.13). Catalysed by fructose 1,6-bisphosphate aldolase/phosphatase: MJ_0299; fructose-bisphosphate aldolase / 6-deoxy-5-ketofructose 1-phosphate synthase: MJ_1585; fructose-bisphosphate aldolase / 2-amino-3,7-dideoxy-D-threo-hept-6-ulosonate synthase: MJ_0400.
  D-Glyceraldehyde 3-phosphate <=> Glycerone phosphate (R01015, EC 5.3.1.1). Catalysed by triosephosphate isomerase (TIM): MJ_1528.
  D-Glyceraldehyde 3-phosphate <=> 3-Phospho-D-glyceroyl phosphate. D-Glyceraldehyde 3-phosphate + Orthophosphate + NAD+ <=> 3-Phospho-D-glyceroyl phosphate + NADH + H+ (R01061, EC 1.2.1.59). Catalysed by glyceraldehyde-3-phosphate dehydrogenase (NAD(P)+) (phosphorylating): MJ_1146.
  D-Glyceraldehyde 3-phosphate <=> 3-Phospho-D-glyceroyl phosphate. D-Glyceraldehyde 3-phosphate + Orthophosphate + NADP+ <=> 3-Phospho-D-glyceroyl phosphate + NADPH + H+ (R01063, EC 1.2.1.59). Catalysed by glyceraldehyde-3-phosphate dehydrogenase (NAD(P)+) (phosphorylating): MJ_1146.
  D-Glyceraldehyde 3-phosphate + D-Fructose 6-phosphate <=> D-Erythrose 4-phosphate + D-Xylulose 5-phosphate. D-Fructose 6-phosphate + D-Glyceraldehyde 3-phosphate <=> D-Erythrose 4-phosphate + D-Xylulose 5-phosphate (R01067, EC 2.2.1.1). Catalysed by transketolase: MJ_0679, MJ_0681.
  D-Glyceraldehyde 3-phosphate + Sedoheptulose 7-phosphate <=> D-Xylulose 5-phosphate + D-Ribose 5-phosphate. Sedoheptulose 7-phosphate + D-Glyceraldehyde 3-phosphate <=> D-Ribose 5-phosphate + D-Xylulose 5-phosphate (R01641, EC 2.2.1.1). Catalysed by transketolase: MJ_0679, MJ_0681.
  D-Ribose 5-phosphate <=> 5-Phospho-alpha-D-ribose 1-diphosphate. ATP + D-Ribose 5-phosphate <=> AMP + 5-Phospho-alpha-D-ribose 1-diphosphate (R01049, EC 2.7.6.1). Catalysed by ribose-phosphate pyrophosphokinase: MJ_1366.
  D-Ribose 5-phosphate <=> D-Ribulose 5-phosphate (R01056, EC 5.3.1.6). Catalysed by ribose 5-phosphate isomerase A: MJ_1603.
  D-Glyceraldehyde 3-phosphate + Sedoheptulose 7-phosphate <=> D-Erythrose 4-phosphate + D-Fructose 6-phosphate. Sedoheptulose 7-phosphate + D-Glyceraldehyde 3-phosphate <=> D-Erythrose 4-phosphate + D-Fructose 6-phosphate (R08575, EC 2.2.1.2). Catalysed by transaldolase: MJ_0960.
  D-Fructose 6-phosphate <=> D-Fructose 1,6-bisphosphate. D-Fructose 1,6-bisphosphate + H2O <=> D-Fructose 6-phosphate + Orthophosphate (R00762, EC 3.1.3.11). Catalysed by fructose 1,6-bisphosphate aldolase/phosphatase: MJ_0299.
  D-Fructose 1,6-bisphosphate <=> 6-Deoxy-5-ketofructose 1-phosphate. Methylglyoxal + D-Fructose 1,6-bisphosphate <=> D-Glyceraldehyde 3-phosphate + 6-Deoxy-5-ketofructose 1-phosphate (R10049, EC 2.2.1.11). Catalysed by fructose-bisphosphate aldolase / 6-deoxy-5-ketofructose 1-phosphate synthase: MJ_1585.
  L-Aspartate 4-semialdehyde + 6-Deoxy-5-ketofructose 1-phosphate <=> 2-Amino-3,7-dideoxy-D-threo-hept-6-ulosonic acid. L-Aspartate 4-semialdehyde + 6-Deoxy-5-ketofructose 1-phosphate <=> 2-Amino-3,7-dideoxy-D-threo-hept-6-ulosonic acid + Hydroxypyruvaldehyde phosphate (R08568, EC 2.2.1.10). Catalysed by fructose-bisphosphate aldolase / 2-amino-3,7-dideoxy-D-threo-hept-6-ulosonate synthase: MJ_0400.
  2-Amino-3,7-dideoxy-D-threo-hept-6-ulosonic acid <=> 3-Dehydroquinate. 2-Amino-3,7-dideoxy-D-threo-hept-6-ulosonic acid + H2O + NAD+ <=> 3-Dehydroquinate + Ammonia + NADH + H+ (R08569, EC 1.4.1.24). Catalysed by 3-dehydroquinate synthase II: MJ_1249.
  D-Fructose 6-phosphate <=> D-Fructose 1,6-bisphosphate. ADP + D-Fructose 6-phosphate <=> AMP + D-Fructose 1,6-bisphosphate (R05805, EC 2.7.1.146). Catalysed by ADP-dependent phosphofructokinase/glucokinase: MJ_1604.
  2-Oxoadipate <=> Glutaryl-CoA. 2-Oxoadipate + CoA + NAD+ <=> Glutaryl-CoA + CO2 + NADH + H+ (R01933, EC 1.2.1.-). Catalysed by dihydrolipoyl dehydrogenase: MJ_0636.
  Sirohydrochlorin <=> Nickel-sirohydrochlorin. Sirohydrochlorin + Nickel(2+) <=> Nickel-sirohydrochlorin + 2 H+ (R11626, EC 4.99.1.11). Catalysed by sirohydrochlorin cobalto/nickelchelatase: MJ_0970.
  Nickel-sirohydrochlorin a,c-diamide <=> 15,17(3)-Seco-F430-17(3)-acid. ATP + Nickel-sirohydrochlorin a,c-diamide + 3 Reduced acceptor + H2O <=> ADP + Orthophosphate + 15,17(3)-Seco-F430-17(3)-acid + 3 Acceptor (R11628, EC 6.3.3.7). Catalysed by Ni-sirohydrochlorin a,c-diamide reductive cyclase subunit CfbD: MJ_1423.
  15,17(3)-Seco-F430-17(3)-acid <=> Coenzyme F430. 15,17(3)-Seco-F430-17(3)-acid + ATP <=> Coenzyme F430 + ADP + Orthophosphate (R11629, EC 6.4.1.9). Catalysed by coenzyme F430 synthetase: MJ_0258.
  Indole <=> L-Tryptophan. L-Serine + Indole <=> L-Tryptophan + H2O (R00674, EC 4.2.1.20). Catalysed by tryptophan synthase alpha chain: MJ_1038; tryptophan synthase beta chain: MJ_1037.
  S-Adenosyl-L-methionine <=> S-Adenosylmethioninamine. S-Adenosyl-L-methionine + H+ <=> S-Adenosylmethioninamine + CO2 (R00178, EC 4.1.1.50). Catalysed by S-adenosylmethionine decarboxylase: MJ_0315.
  L-Arginine <=> Agmatine. L-Arginine <=> Agmatine + CO2 (R00566, EC 4.1.1.19). Catalysed by arginine decarboxylase: MJ_0316.
  Agmatine <=> Putrescine. Agmatine + H2O <=> Putrescine + Urea (R01157, EC 3.5.3.11). Catalysed by agmatinase: MJ_0309.
  Prephenate <=> 3-(4-Hydroxyphenyl)pyruvate. Prephenate + NAD+ <=> 3-(4-Hydroxyphenyl)pyruvate + CO2 + NADH + H+ (R01728, EC 1.3.1.12). Catalysed by prephenate dehydrogenase: MJ_0612.
  (S)-Malate <=> Fumarate. (S)-Malate <=> Fumarate + H2O (R01082, EC 4.2.1.2). Catalysed by fumarate hydratase subunit alpha: MJ_1294; fumarate hydratase subunit beta: MJ_0617.
  alpha-D-Glucose 6-phosphate <=> beta-D-Glucose 6-phosphate (R02739, EC 5.3.1.9). Catalysed by glucose-6-phosphate isomerase: MJ_1605.
  alpha-D-Glucose 6-phosphate <=> beta-D-Fructose 6-phosphate (R02740, EC 5.3.1.9). Catalysed by glucose-6-phosphate isomerase: MJ_1605.
  alpha-D-Glucose 6-phosphate <=> D-Fructose 6-phosphate (R13199, EC 5.3.1.9). Catalysed by glucose-6-phosphate isomerase: MJ_1605.
  D-Glucose 6-phosphate <=> D-Fructose 6-phosphate (R00771, EC 5.3.1.9). Catalysed by glucose-6-phosphate isomerase: MJ_1605.
  1D-myo-Inositol 3-phosphate <=> myo-Inositol. 1D-myo-Inositol 3-phosphate + H2O <=> myo-Inositol + Orthophosphate (R01187, EC 3.1.3.25). Catalysed by myo-inositol-1(or 4)-monophosphatase: MJ_0109.
  Starch <=> D-Glucose 1-phosphate. Starch + Orthophosphate <=> Amylose + D-Glucose 1-phosphate (R02111, EC 2.4.1.1). Catalysed by glycogen phosphorylase: MJ_1631.
  Starch <=> Maltose + Dextrin. Starch <=> Dextrin + Maltose (R02112, EC 3.2.1.1). Catalysed by alpha-amylase: MJ_1611.
  Maltodextrin <=> Maltose. Maltodextrin + H2O <=> Maltose (R11262, EC 3.2.1.1). Catalysed by alpha-amylase: MJ_1611.
  Succinate <=> Succinyl-CoA. ATP + Succinate + CoA <=> ADP + Orthophosphate + Succinyl-CoA (R00405, EC 6.2.1.5). Catalysed by succinyl-CoA synthetase alpha subunit: MJ_1246; succinyl-CoA synthetase beta subunit: MJ_0210.
  Succinate <=> Fumarate. Fumarate + Coenzyme M + Coenzyme B <=> Succinate + Coenzyme M 7-mercaptoheptanoylthreonine-phosphate heterodisulfide (R10660, EC 1.3.4.1). Catalysed by fumarate reductase (CoM/CoB) subunit A: MJ_0033; fumarate reductase (CoM/CoB) subunit B: MJ_0092.
  Aminofructose 6-phosphate <=> Iminoerythrose 4-phosphate. Aminofructose 6-phosphate + D-Ribose 5-phosphate <=> Iminoerythrose 4-phosphate + Sedoheptulose 7-phosphate (R06590, EC 2.2.1.1). Catalysed by transketolase: MJ_0679, MJ_0681.
  AMP <=> ADP. ATP + AMP <=> 2 ADP (R00127, EC 2.7.4.3). Catalysed by adenylate kinase: MJ_0479; adenylate kinase: MJ_1050.
  IMP <=> 1-(5'-Phosphoribosyl)-5-formamido-4-imidazolecarboxamide. IMP + H2O <=> 1-(5'-Phosphoribosyl)-5-formamido-4-imidazolecarboxamide (R01127, EC 3.5.4.10). Catalysed by IMP cyclohydrolase: MJ_0626.
  IMP <=> Xanthosine 5'-phosphate. IMP + NAD+ + H2O <=> Xanthosine 5'-phosphate + NADH + H+ (R01130, EC 1.1.1.205). Catalysed by IMP dehydrogenase: MJ_1616.
  Xanthosine 5'-phosphate <=> Xanthosine. Xanthosine 5'-phosphate + H2O <=> Xanthosine + Orthophosphate (R02719, EC 3.1.3.5). Catalysed by 5'/3'-nucleotidase: MJ_0559.
  L-Asparagine <=> L-Aspartate. ATP + L-Aspartate + L-Glutamine + H2O <=> AMP + Diphosphate + L-Asparagine + L-Glutamate (R00578, EC 6.3.5.4). Catalysed by asparagine synthase (glutamine-hydrolysing): MJ_1056, MJ_1116.
  N-Acetylornithine <=> L-Ornithine. N-Acetylornithine + H2O <=> Acetate + L-Ornithine (R00669, EC 3.5.1.16). Catalysed by acetylornithine deacetylase: MJ_1497.
  5-Phosphoribosylamine <=> 5-Phospho-alpha-D-ribose 1-diphosphate. 5-Phosphoribosylamine + Diphosphate + L-Glutamate <=> L-Glutamine + 5-Phospho-alpha-D-ribose 1-diphosphate + H2O (R01072, EC 2.4.2.14). Catalysed by amidophosphoribosyltransferase: MJ_0204.
  L-Leucine <=> 4-Methyl-2-oxopentanoate. L-Leucine + 2-Oxoglutarate <=> 4-Methyl-2-oxopentanoate + L-Glutamate (R01090, EC 2.6.1.42). Catalysed by branched-chain amino acid aminotransferase: MJ_1008.
  beta-D-Glucose <=> beta-D-Glucose 6-phosphate. beta-D-Glucose + ADP <=> beta-D-Glucose 6-phosphate + AMP (R09086, EC 2.7.1.147). Catalysed by ADP-dependent phosphofructokinase/glucokinase: MJ_1604.
  Homoisocitrate <=> 2-Oxoadipate. Homoisocitrate + NAD+ <=> 2-Oxoadipate + CO2 + NADH + H+ (R01934, EC 1.1.1.87). Catalysed by methanogen homoisocitrate dehydrogenase: MJ_1596.
  N-Acetylornithine <=> N-Acetyl-L-glutamate 5-semialdehyde. N-Acetylornithine + 2-Oxoglutarate <=> N-Acetyl-L-glutamate 5-semialdehyde + L-Glutamate (R02283, EC 2.6.1.11). Catalysed by acetylornithine/N-succinyldiaminopimelate aminotransferase: MJ_0721.
  5-Phosphoribosylamine <=> 5'-Phosphoribosylglycinamide. ATP + 5-Phosphoribosylamine + Glycine <=> ADP + Orthophosphate + 5'-Phosphoribosylglycinamide (R04144, EC 6.3.4.13). Catalysed by phosphoribosylamine---glycine ligase: MJ_0937.
  5'-Phosphoribosyl-N-formylglycinamide <=> 2-(Formamido)-N1-(5'-phosphoribosyl)acetamidine. ATP + 5'-Phosphoribosyl-N-formylglycinamide + L-Glutamine + H2O <=> ADP + Orthophosphate + 2-(Formamido)-N1-(5'-phosphoribosyl)acetamidine + L-Glutamate (R04463, EC 6.3.5.3). Catalysed by phosphoribosylformylglycinamidine synthase subunit PurS: MJ_1593; phosphoribosylformylglycinamidine synthase subunit PurQ / glutaminase: MJ_1648; phosphoribosylformylglycinamidine synthase subunit PurL: MJ_1264.
  2-(Formamido)-N1-(5'-phosphoribosyl)acetamidine <=> Aminoimidazole ribotide. ATP + 2-(Formamido)-N1-(5'-phosphoribosyl)acetamidine <=> ADP + Orthophosphate + Aminoimidazole ribotide (R04208, EC 6.3.3.1). Catalysed by phosphoribosylformylglycinamidine cyclo-ligase: MJ_0203.
  5-Carboxyamino-1-(5-phospho-D-ribosyl)imidazole <=> 1-(5-Phospho-D-ribosyl)-5-amino-4-imidazolecarboxylate (R07405, EC 5.4.99.18). Catalysed by 5-(carboxyamino)imidazole ribonucleotide mutase: MJ_0616.
  1-(5-Phospho-D-ribosyl)-5-amino-4-imidazolecarboxylate <=> 1-(5'-Phosphoribosyl)-5-amino-4-(N-succinocarboxamide)-imidazole. ATP + 1-(5-Phospho-D-ribosyl)-5-amino-4-imidazolecarboxylate + L-Aspartate <=> ADP + Orthophosphate + 1-(5'-Phosphoribosyl)-5-amino-4-(N-succinocarboxamide)-imidazole (R04591, EC 6.3.2.6). Catalysed by phosphoribosylaminoimidazole-succinocarboxamide synthase: MJ_1592.
  1-(5'-Phosphoribosyl)-5-amino-4-(N-succinocarboxamide)-imidazole <=> 1-(5'-Phosphoribosyl)-5-amino-4-imidazolecarboxamide. 1-(5'-Phosphoribosyl)-5-amino-4-(N-succinocarboxamide)-imidazole <=> Fumarate + 1-(5'-Phosphoribosyl)-5-amino-4-imidazolecarboxamide (R04559, EC 4.3.2.2). Catalysed by adenylosuccinate lyase: MJ_0929.
  1-(5'-Phosphoribosyl)-5-amino-4-imidazolecarboxamide <=> 1-(5'-Phosphoribosyl)-5-formamido-4-imidazolecarboxamide. Formate + ATP + 1-(5'-Phosphoribosyl)-5-amino-4-imidazolecarboxamide <=> ADP + Orthophosphate + 1-(5'-Phosphoribosyl)-5-formamido-4-imidazolecarboxamide (R06975, EC 6.3.4.23). Catalysed by 5-formaminoimidazole-4-carboxamide-1-(beta)-D-ribofuranosyl 5'-monophosphate synthetase: MJ_0136.
  5'-Phosphoribosylglycinamide <=> 5'-Phosphoribosyl-N-formylglycinamide. Formate + ATP + 5'-Phosphoribosylglycinamide <=> ADP + Orthophosphate + 5'-Phosphoribosyl-N-formylglycinamide (R06974, EC 6.3.1.21). Catalysed by phosphoribosylglycinamide formyltransferase 2: MJ_1486.
  Homoisocitrate <=> (Z)-But-1-ene-1,2,4-tricarboxylate. Homoisocitrate <=> (Z)-But-1-ene-1,2,4-tricarboxylate + H2O (R04371, EC 4.2.1.114). Catalysed by methanogen homoaconitase large subunit: MJ_1003; methanogen homoaconitase small subunit: MJ_1271.
  alpha-D-Glucose <=> alpha-D-Glucose 6-phosphate. alpha-D-Glucose + ADP <=> alpha-D-Glucose 6-phosphate + AMP (R09085, EC 2.7.1.147). Catalysed by ADP-dependent phosphofructokinase/glucokinase: MJ_1604.
  UDP-glucose <=> D-Glucose 1-phosphate. UTP + D-Glucose 1-phosphate <=> Diphosphate + UDP-glucose (R00289, EC 2.7.7.9). Catalysed by UTP--glucose-1-phosphate uridylyltransferase: MJ_1334.
  Enzyme N6-(dihydrolipoyl)lysine + NAD+ <=> Enzyme N6-(lipoyl)lysine + NADH + H+ (R07618, EC 1.8.1.4). Catalysed by dihydrolipoyl dehydrogenase: MJ_0636.

[Other genes on the map]
  MJ_1480: conserved hypothetical protein [K28013; EC 4.3.1.12]

[Modules complete in this genome]
  Lysine biosynthesis, DAP aminotransferase pathway, aspartate => lysine (M00527)
  Valine/isoleucine biosynthesis, pyruvate => valine / 2-oxobutanoate => isoleucine (M00019)
  Tryptophan biosynthesis, chorismate => tryptophan (M00023)
  C10-C20 isoprenoid biosynthesis, bacteria (M00364)
  C10-C20 isoprenoid biosynthesis, archaea (M00365)
  Threonine biosynthesis, aspartate => homoserine => threonine (M00018)
  Leucine biosynthesis, 2-oxoisovalerate => 2-oxoisocaproate (M00432)
  C5 isoprenoid biosynthesis, mevalonate pathway, archaea (M00849)
